1839807.4 (emmamglass/ProbioticsAndWomensHealth), a genome-scale metabolic model of Rappaport israeli: subsystems with one or two reactions
The model file names no subsystems; reactions are grouped by the subsystem or pathway that their identifiers have in BiGG, VMH, KEGG or MetaCyc, so a group may be only a fragment of its pathway.
Identifiers like pall:UYA_18735 are KEGG genes, often of other species, which seem to stand in for this genome's matching genes.

beta-alanine biosynthesis II
- CoA + ATP + Propionate => Propionyl-CoA + PPi + AMP + H+ in the cytosol. Propionate--Coa Ligase (EC 6.2.1.1, 6.2.1.17), encoded by pall:UYA_18735.

pyruvate fermentation to acetate and lactate I
- NAD + CoA + Pyruvate <=> NADH + CO2 + Acetyl-CoA in the cytosol. Pyruvate Dehydrogenase (EC 1.2.1.-, 1.2.1.M10, 1.2.4.1), encoded by chj:NCTC10426_01185 or dno:DNO_1100 or chj:NCTC10426_01391 or nax:HC341_00455 or chj:NCTC10426_01186 or mmt:Metme_4450 or mpc:Mar181_1270.

cyanate degradation
- H2CO3 + H+ <=> H2O + CO2 in the cytosol. Carbonic acid hydro-lyase (EC 4.2.1.1), encoded by chj:NCTC10426_00815 or alg:AQULUS_11450.

superpathway of cytosolic glycolysis (plants), pyruvate dehydrogenase and TCA cycle
- NAD + CoA + 2-Oxoglutarate <=> Succinyl-CoA + NADH + CO2 in the cytosol. 2-Oxoglutarate dehydrogenase complex (EC 1.2.1.M9, 1.2.4.2, 1.8.1.4), encoded by chj:NCTC10426_01390 or chj:NCTC10426_01389 or dno:DNO_1100 or chj:NCTC10426_01391 or nax:HC341_00455 or mpc:Mar181_1270.

Aminoacyl-tRNA biosynthesis
- L-Glutamine + Glu-tRNA(Gln) + H2O + ATP <=> Gln-tRNA(Gln) + ADP + Phosphate + L-Glutamate + H+ in the cytosol. Glu-Trna(Gln):L-Glutamine Amido-Ligase(Adp-Forming) (EC 6.3.5.7), encoded by chj:NCTC10426_02113 or chj:NCTC10426_01024 or dno:DNO_0968.
- Asn-tRNA(Asn) + ADP + Phosphate + L-Glutamate + 2 H+ <=> Asp-tRNA(Asn) + H2O + ATP + L-Glutamine in the cytosol. Asp-tRNA(Asn):L-glutamine amido-ligase (ADP-forming) (EC 6.3.5.6), encoded by chj:NCTC10426_02113 or chj:NCTC10426_01024 or dno:DNO_0968.

Butanoate metabolism
- BDOH + NAD <=> ACTN + NADH + H+ in the cytosol. (R,R)-Butane-2,3-diol:NAD+ oxidoreductase (EC 1.1.1.4), encoded by ecor:SAMEA4412678_1404.
- (-)-acetoin + NAD <=> DTYL + NADH + H+ in the cytosol. (R)-Acetoin:NAD+ oxidoreductase (EC 1.1.1.303), encoded by ecor:SAMEA4412678_1404.

Synthesis and degradation of ketone bodies
- Acetoacetyl-CoA + H2O + Acetyl-CoA => HMG-CoA + CoA + H+ in the cytosol. Hydroxymethylglutaryl Coa Synthase, Mitochondrial (EC 2.3.3.10, 4.1.3.5), encoded by chj:NCTC10426_01116.
- (R)-3-Hydroxybutanoate + NAD <=> Acetoacetate + NADH + H+ in the cytosol. 3-Hydroxybutanoate:Nad+ Oxidoreductase, Glyoxysome (EC 1.1.1.30), encoded by psuw:WQ53_01115 or psya:AOT82_36 or pali:A3K91_0917 or pspg:AK823_08955.

Limonene and pinene degradation
- Perillyl alcohol + NAD <=> Perillaldehyde + NADH + H+ in the cytosol. Perillyl-alcohol:NAD+ oxidoreductase (EC 1.1.1.144), encoded by ag:AAC25032.
- H2O + NAD + Perillaldehyde <=> Perillic acid + NADH + 2 H+ in the cytosol. Aldehyde:NAD+ oxidoreductase (EC 1.2.1.3), encoded by haxi:HAALTHF_40170n.

Naphthalene degradation
- (2-Naphthyl)methanol + NAD <=> 2-Naphthaldehyde + NADH + H+ in the cytosol. Alcohol:Nad+ Oxidoreductase (EC 1.1.1.1), encoded by bmk:DM80_4368.
- 1-Naphthalenemethanol + NAD <=> 1-Naphthaldehyde + NADH + H+ in the cytosol. 1-Hydroxymethylnaphthalene:Nad+ Oxidoreductase (EC 1.1.1.1), encoded by bmk:DM80_4368.

Retinol metabolism
- Retinol + NAD <=> Retinal + NADH + H+ in the cytosol. Retinol Dehydrogenase (EC 1.1.1.1, 1.1.1.105), encoded by bmk:DM80_4368.

Phosphonate and phosphinate metabolism
- Demethylphosphinothricin + Acetyl-CoA <=> N-Adpt + CoA + H+ in the cytosol. acetyl-CoA:demethylphosphinothricin N-acetyltransferase (EC 2.3.1.-, 2.3.1.183), encoded by gho:AL542_16205.

D-Glutamine and D-glutamate metabolism
- L-Alanine + UDP-MurNAc + ATP => UDP-N-acetylmuramoyl-L-alanine + ADP + Phosphate + H+ in the cytosol. UDP-N-acetylmuramate:L-alanine ligase (ADP-forming) (EC 6.3.2.8), encoded by chj:NCTC10426_02277.
- D-Glutamate + UDP-N-acetylmuramoyl-L-alanine + ATP => UDP-N-acetylmuramoyl-L-alanyl-D-glutamate + ADP + Phosphate + H+ in the cytosol. UDP-N-acetylmuramoyl-L-alanine:D-glutamate ligase(ADP-forming) (EC 6.3.2.9), encoded by chj:NCTC10426_02281.

Phenylpropanoid biosynthesis
- beta-D-Glucosyl-2-coumarinate + H2O <=> beta-D-Glucose + 2-Coumarinate in the cytosol. Beta-D-Glucosyl-2-Coumarinate Glucohydrolase (EC 3.2.1.21), encoded by noa:BKM31_32915.

superpathway of (Kdo)2-lipid A biosynthesis
- D-Ribulose5-phosphate <=> D-Arabinose5-phosphate in the cytosol. D-Arabinose-5-Phosphate Aldose-Ketose-Isomerase (EC 5.3.1.13), encoded by chj:NCTC10426_01282 or tti:THITH_14635.

Aminobenzoate degradation
- Vanillin + H2O + NAD <=> Vanillate + NADH + 2 H+ in the cytosol. vanillin:NAD oxidoreductase (EC 1.2.1.67), encoded by phr:C6569_00880.
- Benzamide + H2O => Benzoate + NH3 in the cytosol. Acylamide aminohydrolase (EC 3.5.1.4), encoded by lagg:B0E33_10030 or vei:Veis_0353.

molybdenum cofactor biosynthesis
- Molybdopterin + ATP <=> 5'-O-{[({[(5aR,8R,9aR)-2-amino-4-oxo-6-sulfanyl-7-sulfido-3,5,5a,8,9a,10-hexahydro-4H-pyrano[3,2-g]pteridin-8-yl]methoxy}phosphinato)oxy]phosphinato}adenosine + PPi in the cytosol. ATP:molybdopterin adenylyltransferase (EC 2.7.7.75), encoded by bbay:A4V04_07180.
- Molybdate + 5'-O-{[({[(5aR,8R,9aR)-2-amino-4-oxo-6-sulfanyl-7-sulfido-3,5,5a,8,9a,10-hexahydro-4H-pyrano[3,2-g]pteridin-8-yl]methoxy}phosphinato)oxy]phosphinato}adenosine + H+ <=> Mo-molybdopterin + H2O + AMP in the cytosol. Adenylyl-Molybdopterin:Molybdate Molybdate Transferase (Amp-Forming) (EC 2.10.1.1), encoded by iva:Isova_2221 or aai:AARI_04680.

Biosynthesis of ansamycins
- Aminofructose 6-phosphate + ribose-5-phosphate <=> Iminoerythrose 4-phosphate + Sedoheptulose7-phosphate in the cytosol. 1-deoxy-1-imino-D-erythrose 4-phosphate synthase (EC 2.2.1.1), encoded by psky:A6B44_02960 or chj:NCTC10426_02257.

Carbon fixation in photosynthetic organisms
- D-fructose-6-phosphate + Glyceraldehyde3-phosphate <=> D-Erythrose4-phosphate + D-Xylulose5-phosphate in the cytosol. Transketolase, Putative (EC 2.2.1.1), encoded by psky:A6B44_02960 or chj:NCTC10426_02257.
- Glycerone-phosphate + D-Erythrose4-phosphate <=> Sedoheptulose 1,7-bisphosphate in the cytosol. Sedoheptulose 1,7-Bisphosphate D-Glyceraldehyde-3-Phosphate-Lyase (EC 4.1.2.-, 4.1.2.13), encoded by paur:FGL86_02705.

C5-Branched dibasic acid metabolism
- Itaconate + ATP + CoA <=> Itaconyl-CoA + ADP + Phosphate in the cytosol. Itaconate--CoA ligase (ADP-forming) (EC 6.2.1.5), encoded by chj:NCTC10426_00138 or chj:NCTC10426_00137.

Biosynthesis of unsaturated fatty acids
- 3-Oxostearoyl-CoA + NADPH + H+ <=> 3-Hydroxystearoyl-CoA + NADP in the cytosol. rxn07573 (EC 1.1.1.-), encoded by arca:HC352_04655 or seds:AAY24_03775.

Sphingolipid metabolism
- Sulfatide + H2O <=> Cerebroside + Sulfate + H+ in the cytosol. Sulfatide sulfohydrolase (EC 3.1.6.1, 3.1.6.8), encoded by vir:X953_15095.
- Cerebroside + 5-acetamido-3,5-dideoxy-D-glycero-beta-D-galacto-non-2-ulopyranosonate <=> GM4 + H2O in the cytosol. Acylneuraminyl hydrolase (EC 3.2.1.18), encoded by roo:G5S37_06950.

Steroid hormone biosynthesis
- Estrone 3-sulfate + H2O => Estrone + Sulfate + H+ in the cytosol. Estrone 3-sulfate sulfohydrolase (EC 3.1.6.1, 3.1.6.2), encoded by vir:X953_15095.

Butirosin and neomycin biosynthesis
- NADPH + FMN + H+ <=> FMNH2 + NADP in the cytosol. FMN reductase (EC 1.5.1.-, 1.5.1.29, 1.5.1.38), encoded by macr:BHM04_00965.

Kdo transfer to lipid IVA III (Chlamydia)
- CMP-KDO + kdo2-lipid iva <=> Kdo3-lipid IVA + CMP + H+ in the cytosol. Cmp-3-Deoxy-D-Manno-Oct-2-Ulosonate:(Kdo)2-Lipid Iva 3-Deoxy-D-Manno-Oct-2-Ulosonate Transferase [(2->8) Glycosidic Bond-Forming] (EC 2.4.99.14), encoded by chj:NCTC10426_00742.

D-Arginine and D-ornithine metabolism
- D-Arginine + 2-Oxo acid <=> 2-Oxo-5-guanidinopentanoate + D-Amino acid in the cytosol. D-Arginine:2-oxoglutarate aminotransferase (EC 2.6.1.21), encoded by chj:NCTC10426_02367 or rsk:RSKD131_0068.
- D-Ornithine + 2-Oxo acid <=> 2-Oxo-5-aminovalerate + D-Amino acid in the cytosol. D-Ornithine:2-oxoglutarate aminotransferase (EC 2.6.1.21), encoded by chj:NCTC10426_02367 or rsk:RSKD131_0068.

unsaturated, even numbered fatty acid beta-oxidation
- 3-Hydroxybutanoyl-CoA <=> H2O + Crotonyl-CoA in the cytosol. Atech2 (EC 4.2.1.119, 4.2.1.17, 4.2.1.55), encoded by dex:HWD60_13890.

Biosynthesis of type II polyketide backbone
- 7,9,12-Octaketide intermediate 2 <=> 7,9,12-Octaketide intermediate 3 + 2 H2O in the cytosol. R09265 (EC 4.2.1.-), encoded by stre:GZL_p00218.

superpathway of seleno-compound metabolism
- O-Acetyl-L-serine + Selenide <=> Selenocysteine + Acetate in the cytosol. O3-Acetyl-L-serine acetate-lyase (adding hydrogen sulfide) (EC 2.5.1.47), encoded by chj:NCTC10426_00412.

Lipoic acid metabolism
- Apoprotein + Octanoyl-ACP <=> Protein N6-(octanoyl)lysine + H+ + ACP in the cytosol. octanoyl-[acp]:protein N6-octanoyltransferase (EC 2.3.1.181), encoded by koa:H3L93_01515 or phau:PH4a_11860 or cja:CJA_0796.

Styrene degradation
- Acrylamide + H2O => Acrylate + NH3 in the cytosol. Acrylamidase (EC 3.5.1.4), encoded by lagg:B0E33_10030 or vei:Veis_0353.

enterobacterial common antigen biosynthesis
- UDP-N-acetylglucosamine + Undecaprenylphosphate <=> Undecaprenyl diphospho N-acetyl-glucosamine + UMP in the cytosol. Udp-N-Acetyl-D-Glucosamine:Undecaprenyl-Phosphate N-Acetyl-D-Glucosamine Phosphotransferase (EC 2.7.8.33), encoded by gur:Gura_3046.

Toluene degradation
- Toluol + NADPH + O2 + H+ => o-Cresol + H2O + NADP in the cytosol. Toluene,NADPH:oxogen oxidoreductase (2-hydroxylating) (EC 1.14.13.7), encoded by abk:LX00_05865.
- NADPH + O2 + H+ + o-Cresol => 3-Methylcatechol + H2O + NADP in the cytosol. o-Cresol,NADPH:oxogen oxidoreductase (2-hydroxylating) (EC 1.14.13.7), encoded by abk:LX00_05865.

Steroid degradation
- 3-HSA + O2 + FMNH2 => 3,4-Dihydroxy-9,10-secoandrosta-1,3,5(10)-triene-9,17-dione + H2O + FMN in the cytosol. 3-Hydroxy-9,10-Secoandrosta-1,3,5(10)-Triene-9,17-Dione,Fmnh2:Oxygen Oxidoreductase (EC 1.14.14.12), encoded by ssx:SACTE_6341.

iron reduction and absorption
- 2 Fe2+ [extracellular] <=> 2 Fe2+ [cytosol]. RXN-9458.ce, no gene assigned.

pyoverdine I biosynthesis
- 2 N5-formyl-N5-hydroxy-L-ornithine + L-Glutamate + L-Lysine + L-Arginine + 2 L-Serine + L-Tyrosine + 2 L-Threonine + L-2,4-Diaminobutyrate <=> ferribactin + 12 H2O in the cytosol. RXN-11126, no gene assigned.
- 11 ATP + L-Glutamate + L-Lysine + L-Arginine + 2 L-Serine + L-Tyrosine + 2 L-Threonine + L-2,4-Diaminobutyrate + 2 N5-formyl-N5-hydroxy-L-ornithine <=> H2O + 11 PPi + 11 AMP + 22 H+ + ferribactin in the cytosol. rxn42091_c, no gene assigned.

L-methionine biosynthesis IV (archaea)
- 2 Reduced-ferredoxins + 3 H+ + H2S + L-Aspartate4-semialdehyde <=> 2 Oxidized-ferredoxins + H2O + Homocysteine in the cytosol. rxn41427_c (EC 2.8.1.m), no gene assigned.

L-lysine biosynthesis I
- Pyruvate + L-Aspartate4-semialdehyde => Dihydrodipicolinate + 2 H2O + H+ in the cytosol. L-Aspartate-4-Semialdehyde Hydro-Lyase (Adding Pyruvate And Cyclizing) (EC 4.2.1.52), no gene assigned.

assimilatory sulfate reduction II
- 3 H2O + H2S + 6 Oxidized-ferredoxins <=> 6 H+ + Sulfite + 6 Reduced-ferredoxins in the cytosol. SULFITE-REDUCTASE-FERREDOXIN-RXN (EC 1.8.7.1), no gene assigned.

hydrogen production I
- NAD + 2 H2 + 2 Oxidized-ferredoxins <=> NADH + 3 H+ + 2 Reduced-ferredoxins in the cytosol. bifurcating [FeFe] hydrogenase (EC 1.12.1.4), no gene assigned.

nitrite-dependent anaerobic methane oxidation
- 2 NO <=> O2 + N2 in the cytosol. R09996, no gene assigned.